Pentose phosphate pathway in an organism or community that the file does not name
Subsystem of model (cdalldorf/coralme), a genome-scale metabolic model of an organism or community that the file does not name. It holds 10 reactions and 11 genes.
The model file names no subsystems; reactions are grouped by the subsystem or pathway that their identifiers have in BiGG, VMH, KEGG or MetaCyc, so a group may be only a fragment of its pathway.

1. Glucose 6 phosphate isomerase (G6PI), EC 5.1.3.15, 5.3.1.9
   D-Glucose 6-phosphate <=> Beta D glucose 6 phosphate  (cytosol)
   Genes: G_PA14_62620 [JHW37_25445]
   MetaNetX MNXR99909

2. Beta-D-Glucose-6-phosphate NADP+ 1-oxoreductase (G6PBDH), EC 1.1.1.363, 1.1.1.49
   Beta D glucose 6 phosphate + NADP+ => 6-phospho-D-glucono-1,5-lactone + H+ + NADPH  (cytosol)
   Genes: G_PA14_23070 [JHW37_08785] or G_PA14_71800 [JHW37_29080]
   KEGG R02736; MetaNetX MNXR99903

3. 6-phosphogluconolactonase (PGL), EC 3.1.1.31
   6-phospho-D-glucono-1,5-lactone + H2O => 6-Phospho-D-gluconate + H+  (cytosol)
   Genes: G_PA14_23080 [JHW37_08790]
   Rhea 12556, 12557; KEGG R02035; MetaNetX MNXR102539

4. 6-phosphogluconate dehydratase (EDD), EC 4.2.1.12
   6-Phospho-D-gluconate => 2-Dehydro-3-deoxy-D-gluconate 6-phosphate + H2O  (cytosol)
   Genes: G_PA14_22910 [JHW37_08725]
   Rhea 17277, 17278; KEGG R02036; MetaNetX MNXR97898

5. 2-dehydro-3-deoxy-phosphogluconate aldolase (EDA), EC 4.1.2.14, 4.1.2.55, 4.1.3.42
   2-Dehydro-3-deoxy-D-gluconate 6-phosphate => Glyceraldehyde 3-phosphate + Pyruvate  (cytosol)
   Genes: G_PA14_23090 [JHW37_08795] or G_PA14_23620 [JHW37_09050]
   Rhea 17089, 17090; KEGG R05605; MetaNetX MNXR97897

6. Transaldolase (TALA), EC 2.2.1.2
   Glyceraldehyde 3-phosphate + Sedoheptulose 7-phosphate <=> D-Erythrose 4-phosphate + D-Fructose 6-phosphate  (cytosol)
   Genes: G_PA14_27960 [JHW37_11375]
   Rhea 17053, 17054; KEGG R01827; MetaNetX MNXR104715

7. Transketolase (TKT2), EC 2.2.1.1
   D-Erythrose 4-phosphate + D-Xylulose 5-phosphate <=> D-Fructose 6-phosphate + Glyceraldehyde 3-phosphate  (cytosol)
   Genes: G_PA14_07130 [JHW37_02615]
   Rhea 27626, 27627; KEGG R01830; MetaNetX MNXR104869

8. Transketolase (TKT1), EC 2.2.1.1
   Alpha-D-Ribose 5-phosphate + D-Xylulose 5-phosphate <=> Glyceraldehyde 3-phosphate + Sedoheptulose 7-phosphate  (cytosol)
   Genes: G_PA14_07130 [JHW37_02615]
   MetaNetX MNXR104868

9. Ribose-5-phosphate isomerase (RPI), EC 5.3.1.6
   Alpha-D-Ribose 5-phosphate <=> D-Ribulose 5-phosphate  (cytosol)
   Genes: G_PA14_04310 [JHW37_01535]
   MetaNetX MNXR104084

10. Ribulose 5-phosphate 3-epimerase (RPE), EC 5.1.3.1
   D-Ribulose 5-phosphate <=> D-Xylulose 5-phosphate  (cytosol)
   Genes: G_PA14_07910 [JHW37_02950]
   Rhea 13677, 13678; KEGG R01529; MetaNetX MNXR104083

Genes: G_PA14_23090, G_PA14_23620, G_PA14_22910, G_PA14_23070, G_PA14_71800, G_PA14_62620, G_PA14_23080, G_PA14_07910, G_PA14_04310, G_PA14_27960, G_PA14_07130